Homologous recombination - Staphylococcus aureus MS4
KEGG pathway sams03440
Organism: Staphylococcus aureus MS4 (Prokaryotes > Bacteria > Bacilli > Staphylococcus)
The steps and any description are KEGG's general ones. This genome's genes are matched to them by orthology.
Class: Genetic Information Processing > Replication and repair

## Genes
NI36_08795: single-stranded-DNA exonuclease [K07462; EC 3.1.-.-]
NI36_01755: single-stranded DNA-binding protein [K03111]
NI36_07935: single-stranded DNA-binding protein [K03111]
NI36_10265: single-stranded DNA-binding protein [K03111]
NI36_07600: single-stranded DNA-binding protein [K03111]
NI36_00025: recombinase RecF [K03629]
recO (NI36_08440): DNA repair protein RecO [K03584]
NI36_02255: recombinase RecR [K06187]
NI36_06275: recombinase RecA [K03553]
NI36_09045: DNA polymerase I [K02335; EC 2.7.7.7]
NI36_08825: ATP-dependent DNA helicase RuvA [K03550]
NI36_08820: ATP-dependent DNA helicase RuvB [K03551; EC 5.6.2.4]
NI36_05965: ATP-dependent DNA helicase [K03655; EC 5.6.2.4]
NI36_10915: ATP-dependent DNA helicase RecG [K03655; EC 5.6.2.4]
NI36_08710: RecD/TraA family helicase [K03581; EC 3.1.11.5]
NI36_09110: DNA polymerase III subunit alpha [K02337; EC 2.7.7.7]
polC (NI36_06170): DNA polymerase III PolC [K03763; EC 2.7.7.7]
NI36_00010: DNA polymerase III subunit beta [K02338; EC 2.7.7.7]
NI36_02245: DNA polymerase III subunit gamma/tau [K02343; EC 2.7.7.7]
NI36_08540: DNA polymerase III subunit delta [K02340; EC 2.7.7.7]
NI36_02300: DNA polymerase III subunit delta' [K02341; EC 2.7.7.7]
NI36_05890: primosomal protein N' [K04066; EC 5.6.2.4]
